Drug metabolism in Acinetobacter baumannii ABNIH23
Subsystem of AGORA2 Acinetobacter baumannii ABNIH23, a genome-scale metabolic model of Acinetobacter baumannii ABNIH23, version 2.01. It holds 6 reactions and 2 genes.

reaction | equation | compartment | EC | gene rule | PMID
Chloramphenicol Microbiota nitroreduction | Chloramphenicol + proton + Nicotinamide adenine dinucleotide phosphate - reduced ⇌ Water + Nicotinamide adenine dinucleotide phosphate + Nitrosochloramphenicol | cytosol | - | 1094487.3.1884.peg or 1094487.3.2872.peg | -
Cytochrome Cbb3 oxidase (Ubiquinol), periplasmatic | 4 proton [cytosol] + 0.5 O2 [cytosol] + Ubiquinol-8 [cytosol] → Water [cytosol] + 4 proton [periplasm] + Ubiquinone-8 [cytosol] | several | - | - | -
Clonazepam Microbiota nitroreduction | Clonazepam + 3 proton + 3 Nicotinamide adenine dinucleotide phosphate - reduced ⇌ 7-Aminoclonazepam + 2 Water + 3 Nicotinamide adenine dinucleotide phosphate | cytosol | - | 1094487.3.1884.peg or 1094487.3.2872.peg | -
H+/K+ Gastric/Non-Gastric P-ATPase And ABC ATPase, periplasmatic | ATP [cytosol] + Water [cytosol] + potassium [periplasm] → ADP [cytosol] + proton [periplasm] + potassium [cytosol] + hydrogenphosphate [cytosol] | several | 3.6.3.10, 3.6.3.12 | - | -
Nitrazepam Microbiota nitroreduction | 3 proton + 3 Nicotinamide adenine dinucleotide phosphate - reduced + Nitrazepam, Benzalin, Neozepam ⇌ 7-Amino Nitrozepam + 2 Water + 3 Nicotinamide adenine dinucleotide phosphate | cytosol | - | 1094487.3.1884.peg or 1094487.3.2872.peg | -
NAD(P) transhydrogenase, periplasmatic | 2 proton [periplasm] + Nicotinamide adenine dinucleotide - reduced [cytosol] + Nicotinamide adenine dinucleotide phosphate [cytosol] → 2 proton [cytosol] + Nicotinamide adenine dinucleotide [cytosol] + Nicotinamide adenine dinucleotide phosphate - reduced [cytosol] | several | 1.6.1.1 | - | -

Genes: 1094487.3.1884.peg, 1094487.3.2872.peg